Folate metabolism in Blautia nov ERR2230130
Subsystem of AGORA2 Blautia nov ERR2230130, a genome-scale metabolic model of Blautia nov ERR2230130, version 2.01. It holds 22 reactions and 20 genes.

1. 4-amino-4-deoxychorismate synthase, EC 2.6.1.85
   chorismate + L-glutamine → 4-amino-4-deoxychorismate + L-glutamate  (cytosol)
   Genes: ERR2230130.contigs.RAST.CDS.2479 or ERR2230130.contigs.RAST.CDS.3498 or ERR2230130.contigs.RAST.CDS.2480

2. 4-aminobenzoate synthase, EC 4.1.3.38
   4-amino-4-deoxychorismate → 4-Aminobenzoate + H+ + Pyruvate  (cytosol)
   Genes: ERR2230130.contigs.RAST.CDS.2481

3. dihydropteroate synthase, EC 2.5.1.15
   2-Amino-4-hydroxy-6-hydroxymethyl-7,8-dihydropteridine + 4-Aminobenzoate → Dihydropteroate + H2O  (cytosol)
   Genes: ERR2230130.contigs.RAST.CDS.2259

4. dihydrofolate synthase, EC 6.3.2.12
   ATP + Dihydropteroate + L-glutamate → ADP + 7,8-Dihydrofolate + H+ + phosphate  (cytosol)
   Genes: (ERR2230130.contigs.RAST.CDS.1126 or ERR2230130.contigs.RAST.CDS.3302) and (ERR2230130.contigs.RAST.CDS.1126 or ERR2230130.contigs.RAST.CDS.3302)

5. dihydrofolate reductase, EC 1.5.1.3
   7,8-Dihydrofolate + NADP+ ⇌ Folate + NADPH  (cytosol)
   Genes: ERR2230130.contigs.RAST.CDS.564

6. Dihydrofolate Reductase, EC 1.5.1.3
   7,8-Dihydrofolate + H+ + NADPH ⇌ NADP+ + 5,6,7,8-Tetrahydrofolate  (cytosol)
   Genes: ERR2230130.contigs.RAST.CDS.564

7. TetrahydrofolateL-glutamate gamma-ligase (ADP-forming), EC 6.3.2.17
   ATP + L-glutamate + 5,6,7,8-Tetrahydrofolate → ADP + H+ + phosphate + Tetrahydrofolyl-[Glu](2)  (cytosol)
   Genes: (ERR2230130.contigs.RAST.CDS.3302 or ERR2230130.contigs.RAST.CDS.1126) and (ERR2230130.contigs.RAST.CDS.1126 or ERR2230130.contigs.RAST.CDS.3302)

8. Formate-Tetrahydrofolate Ligase, EC 6.3.2.17
   ATP + Formate + 5,6,7,8-Tetrahydrofolate → 10-Formyltetrahydrofolate + ADP + phosphate  (cytosol)
   Genes: ERR2230130.contigs.RAST.CDS.3465 or ERR2230130.contigs.RAST.CDS.2695

9. Folylpolyglutamate Synthetase (10Fthf), EC 6.3.2.17
   10-Formyltetrahydrofolate + ATP + 4 L-glutamate → 10-formyltetrahydrofolate-[Glu](5) + ADP + 3 H2O + H+ + phosphate  (cytosol)
   Genes: (ERR2230130.contigs.RAST.CDS.1126 or ERR2230130.contigs.RAST.CDS.3302) and (ERR2230130.contigs.RAST.CDS.1126 or ERR2230130.contigs.RAST.CDS.3302)

10. Methenyltetrahydrofolate Cyclohydrolase, EC 3.5.4.9
   H2O + 5,10-Methenyltetrahydrofolate ⇌ 10-Formyltetrahydrofolate + H+  (cytosol)
   Genes: (ERR2230130.contigs.RAST.CDS.3465 or ERR2230130.contigs.RAST.CDS.2695) or (ERR2230130.contigs.RAST.CDS.2693 and ERR2230130.contigs.RAST.CDS.2693)

11. dihydropteroate synthase, EC 2.5.1.15
   2-Amino-4-hydroxy-6-hydroxymethyl-7,8-dihydropteridine diphosphate + 4-Aminobenzoate → Dihydropteroate + Diphosphate  (cytosol)
   Genes: ERR2230130.contigs.RAST.CDS.2259

12. alkaline phosphatase (Dihydroneopterin), EC 3.1.3.1
   7,8-dihydroneopterin 3-triphosphate(4-) + 3 H2O → Dihydroneopterin + 2 H+ + 3 phosphate  (cytosol)
   Genes: ERR2230130.contigs.RAST.CDS.2258

13. Meso-diaminopimelate D-dehydrogenase, EC 1.4.1.16
   meso-2,6-Diaminoheptanedioate + H2O + NADP+ ⇌ H+ + L-2-Amino-6-oxopimelate + NADPH + Ammonium  (cytosol)
   Genes: ERR2230130.contigs.RAST.CDS.1818

14. Formiminotetrahydrofolate Cyclodeaminase (Ec 4.3.1.4), EC 3.2.1.18
   5-Formiminotetrahydrofolate + 2 H+ ⇌ 5,10-Methenyltetrahydrofolate + Ammonium  (cytosol)
   Genes: ERR2230130.contigs.RAST.CDS.2694

15. Methylenetetrahydrofolate Dehydrogenase (NADP), EC 1.5.1.5
   5,10-Methylenetetrahydrofolate + NADP+ ⇌ 5,10-Methenyltetrahydrofolate + NADPH  (cytosol)
   Genes: ERR2230130.contigs.RAST.CDS.2693 and ERR2230130.contigs.RAST.CDS.2693

16. 5-Formethyltetrahydrofolate Cyclo-Ligase, EC 6.3.3.2
   5-formyltetrahydrofolate(2-) + ATP → ADP + 5,10-Methenyltetrahydrofolate + phosphate  (cytosol)
   Genes: ERR2230130.contigs.RAST.CDS.851 or ERR2230130.contigs.RAST.CDS.852

17. 2-amino-4-hydroxy-6-hydroxymethyldihydropteridine diphosphokinase, EC 2.7.6.3
   2-Amino-4-hydroxy-6-hydroxymethyl-7,8-dihydropteridine + ATP → 2-Amino-4-hydroxy-6-hydroxymethyl-7,8-dihydropteridine diphosphate + AMP + H+  (cytosol)
   Genes: ERR2230130.contigs.RAST.CDS.2260

18. methylenetetrahydrofolate reductase NADPH2, EC 1.5.1.20
   5-Methyltetrahydrofolate + NADP+ ⇌ 2 H+ + 5,10-Methylenetetrahydrofolate + NADPH  (cytosol)
   Genes: ERR2230130.contigs.RAST.CDS.2264 or ERR2230130.contigs.RAST.CDS.2705

19. GTP 7, 8-8, 9-Dihydrolase, EC 3.5.4.16
   GTP + H2O → Formamidopyrimidine nucleoside triphosphate  (cytosol)
   Genes: ERR2230130.contigs.RAST.CDS.2257

20. Formamidopyrimidine Nucleoside Triphosphate 7, 8-8, 9-Dihydrolase, EC 3.5.4.16
   Formamidopyrimidine nucleoside triphosphate + H2O → 2,5-Diaminopyrimidine nucleoside triphosphate + Formate + H+  (cytosol)
   Genes: ERR2230130.contigs.RAST.CDS.2257

21. GTP 7, 8-8, 9-Dihydrolase, EC 3.5.4.16
   2,5-Diaminopyrimidine nucleoside triphosphate → 2,5-Diamino-6-(5-triphosphoryl-3,4-trihydroxy-2-oxopentyl)- amino-4-oxopyrimidine  (cytosol)
   Genes: ERR2230130.contigs.RAST.CDS.2257

22. 2-Amino-4-Hydroxy-6- (Erythro-1, 2, 3-Trihydroxypropyl) Dihydropteridine Triphosphate 7, 8-8, 9-Dihydrolase, EC 3.5.4.16
   7,8-dihydroneopterin 3-triphosphate(4-) + H2O → 2,5-Diamino-6-(5-triphosphoryl-3,4-trihydroxy-2-oxopentyl)- amino-4-oxopyrimidine  (cytosol)
   Genes: ERR2230130.contigs.RAST.CDS.2257